. (ModelSEED/MicrobiomeNotebooks): Folate biosynthesis
Organism: [Clostridium] leptum DSM 753
14 reactions and 6 genes.
The model file names no subsystems; reactions are grouped by the subsystem or pathway that their identifiers have in BiGG, VMH, KEGG or MetaCyc, so a group may be only a fragment of its pathway.

1. GTP 8,9-hydrolase (rxn00302_c0), EC 3.5.4.16
   H2O + GTP → Formamidopyrimidine nucleoside triphosphate  (cytosol)
   Genes: OMPHBF_12615

2. formamidopyrimidine nucleoside triphosphate amidohydrolase (rxn03419_c0), EC 3.5.4.16
   H2O + Formamidopyrimidine nucleoside triphosphate ⇌ Formate + H+ + 2,5-Diaminopyrimidine nucleoside triphosphate  (cytosol)
   Genes: OMPHBF_12615

3. 2,5-Diaminopyrimidine nucleoside triphosphate mutase (rxn03421_c0), EC 3.5.4.16
   2,5-Diaminopyrimidine nucleoside triphosphate ⇌ 2,5-Diamino-6-(5'-triphosphoryl-3',4'-trihydroxy-2'-oxopentyl)- amino-4-oxopyrimidine  (cytosol)
   Genes: OMPHBF_12615 or OMPHBF_11155

4. 2-Amino-4-hydroxy-6-(erythro-1,2,3-trihydroxypropyl) dihydropteridine triphosphate hydrolase (rxn03174_c0), EC 3.5.4.16
   2,5-Diamino-6-(5'-triphosphoryl-3',4'-trihydroxy-2'-oxopentyl)- amino-4-oxopyrimidine → H2O + 7,8-Dihydroneopterin 3'-triphosphate  (cytosol)
   Genes: OMPHBF_12615 or OMPHBF_12015

5. Dihydroneopterin triphosphate pyrophosphatase (rxn03173_c0), EC 3.6.1.-, 3.6.1.67
   H2O + 7,8-Dihydroneopterin 3'-triphosphate → Dihydroneopterin phosphate + PPi + 2 H+  (cytosol)

6. Dihydroneopterin monophosphate dephosphorylase (rxn03168_c0), EC 3.6.1.-
   H2O + Dihydroneopterin phosphate → Phosphate + Dihydroneopterin  (cytosol)

7. 2-amino-4-hydroxy-6-(D-erythro-1,2,3-trihydroxypropyl)-7,8-dihydropteridine glycolaldehyde-lyase (rxn02504_c0), EC 4.1.2.25
   Dihydroneopterin → Glycolaldehyde + 6-hydroxymethyl dihydropterin  (cytosol)

8. ATP:2-amino-4-hydroxy-6-hydroxymethyl-7,8-dihydropteridine 6'-pyrophosphotransferase (rxn02503_c0), EC 2.7.6.3
   ATP + 6-hydroxymethyl dihydropterin → AMP + H+ + 2-Amino-4-hydroxy-6-hydroxymethyl-7-8-dihydropteridinediphosphate  (cytosol)
   Genes: OMPHBF_06330

9. 2-amino-4-hydroxy-6-hydroxymethyl-7,8-dihydropteridine-diphosphate:4-aminobenzoate 2-amino-4-hydroxydihydropteridine-6-methenyltransferase (rxn02201_c0), EC 2.5.1.15
   ABEE + 2-Amino-4-hydroxy-6-hydroxymethyl-7-8-dihydropteridinediphosphate → PPi + H+ + Dihydropteroate  (cytosol)
   Genes: OMPHBF_06325 or OMPHBF_06330

10. 2-amino-4-hydroxy-6-hydroxymethyl-7,8-dihydropteridine:4-aminobenzoate 2-amino-4-hydroxydihydropteridine-6-methenyltransferase (rxn02200_c0), EC 2.5.1.15
   ABEE + 6-hydroxymethyl dihydropterin ⇌ H2O + Dihydropteroate  (cytosol)
   Genes: OMPHBF_06325 or OMPHBF_06330

11. 7,8-dihydropteroate:L-glutamate ligase (ADP-forming) (rxn01603_c0), EC 6.3.2.12, 6.3.2.17
   ATP + L-Glutamate + Dihydropteroate → ADP + Phosphate + H+ + Dihydrofolate  (cytosol)
   Genes: OMPHBF_05250 and OMPHBF_05250

12. chorismate:L-glutamine aminotransferase (rxn01257_c0), EC 2.6.1.85
   L-Glutamine + Chorismate → L-Glutamate + ADC  (cytosol)

13. Tetrahydrofolate:L-glutamate gamma-ligase (ADP-forming) (rxn00689_c0), EC 6.3.2.17
   ATP + L-Glutamate + Tetrahydrofolate → ADP + Phosphate + H+ + THF-L-glutamate  (cytosol)
   Genes: OMPHBF_05250

14. 4-amino-4-deoxychorismate pyruvate-lyase (rxn03841_c0), EC 4.1.3.38
   ADC → Pyruvate + H+ + ABEE  (cytosol)

Genes: OMPHBF_06325, OMPHBF_06330, OMPHBF_12615, OMPHBF_12015, OMPHBF_11155, OMPHBF_05250